One subsystem of KBase model GCF_000706685.1, a genome-scale metabolic model of Staphylococcus xylosus: 8 reactions and 7 genes.
The model file names no subsystems; reactions are grouped by the subsystem or pathway that their identifiers have in BiGG, VMH, KEGG or MetaCyc, so a group may be only a fragment of its pathway.

1. Na+/Proline-L symporter
   L-Proline [extracellular space] + Na+ [extracellular space] <-> L-Proline [cytosol] + Na+ [cytosol]
   Genes: BE24_RS07140 or BE24_RS09695

2. uridine transport in via sodium symport
   Uridine [extracellular space] + Na+ [extracellular space] <-> Uridine [cytosol] + Na+ [cytosol]
   Genes: BE24_RS10480

3. cytidine transport in via sodium symport
   Cytidine [extracellular space] + Na+ [extracellular space] <-> Cytidine [cytosol] + Na+ [cytosol]
   Genes: BE24_RS10480

4. L-lactate reversible transport via proton symport
   H+ [extracellular space] + L-Lactate [extracellular space] <-> H+ [cytosol] + L-Lactate [cytosol]
   Genes: BE24_RS10505 and BE24_RS08960

5. L-lysine reversible transport via proton symport
   L-Lysine [extracellular space] + H+ [extracellular space] <-> L-Lysine [cytosol] + H+ [cytosol]
   Genes: BE24_RS05785

6. phosphate transport in/out via three Na+ symporter, EC 2.A.58.-.-
   Phosphate [extracellular space] + 3 Na+ [extracellular space] <-> Phosphate [cytosol] + 3 Na+ [cytosol]
   Genes: BE24_RS09050

7. thymidine transport in via sodium symport
   Thymidine [extracellular space] + Na+ [extracellular space] <-> Thymidine [cytosol] + Na+ [cytosol]
   Genes: BE24_RS10480

8. calcium transport in/out via proton antiporter, EC 2.A.19.-.-
   Ca2+ [extracellular space] + H+ [cytosol] -> Ca2+ [cytosol] + H+ [extracellular space]

Subsystem: Transport, extracellular